Path2Models BMID000000141596: C5-Branched dibasic acid metabolism
Organism: Conexibacter woesei (strain DSM 14684 / JCM 11494 / NBRC 100937 / ID131577)
9 reactions and 19 genes.
The model assigns no subsystems; reactions are grouped by the KEGG pathway of their KEGG reaction, so a group may be only a fragment of its pathway. Arrows are two-way because the pipeline did not curate directions.

1. R03898 (MNXR15483_i), EC 4.2.1.35
   H2O + citraconate(2-) <-> D-erythro-3-methylmalate(2-)  (intracellular)
   Genes: Cwoe_3549 or Cwoe_3550
   KEGG R03898

2. (2R,3S)-3-methylmalate:NAD+ oxidoreductase (MNXR14719_i), EC 1.1.1.85, 1.1.1.n5
   NADH(2-) + CO(2) + 2-oxobutanoate <-> D-erythro-3-methylmalate(2-) + NAD(+)  (intracellular)
   Genes: Cwoe_3548
   KEGG R00994

3. (R)-2-Methylmalate hydro-lyase (MNXR7636_i), EC 4.2.1.35
   H2O + citraconate(2-) <-> D-citramalate(2-)  (intracellular)
   Genes: Cwoe_3549 or Cwoe_3550
   KEGG R03896

4. pyruvate:pyruvate acetaldehydetransferase (decarboxylating) (MNXR392_i), EC 2.2.1.6, 4.1.3.18
   H(+) + 2 pyruvate <-> CO(2) + 2-acetyllactate  (intracellular)
   Genes: Cwoe_2248 or Cwoe_3579 or Cwoe_3580 or Cwoe_4046 or Cwoe_5210 or Cwoe_5857 or MetaCyc_GH82_2686_MONOMER or MetaCyc_GH82_3373_MONOMER or MetaCyc_GH82_3603_MONOMER or MetaCyc_GH82_3604_MONOMER
   KEGG R00006, R00226

5. 2-Acetolactate carboxy-lyase (MNXR391_i), EC 4.1.1.5
   H(+) + 2-acetyllactate <-> CO(2) + (R)-acetoin  (intracellular)
   Genes: Cwoe_0206 or MetaCyc_GH82_206_MONOMER
   KEGG R02947, R02948

6. 4-hydroxy-4-methyl-2-oxoglutarate pyruvate-lyase (pyruvate-forming) (MNXR7097_i), EC 4.1.3.17
   2 pyruvate <-> 4-hydroxy-4-methyl-2-oxoglutarate(2-)  (intracellular)
   Genes: Cwoe_5004
   KEGG R00008

7. Itaconate:CoA ligase (ADP-forming) (MNXR3139_i), EC 6.2.1.5
   CoA + itaconate(2-) + ATP <-> itaconyl-CoA(5-) + ADP + phosphate  (intracellular)
   Genes: Cwoe_5543 or Cwoe_5544
   KEGG R02404

8. L-erythro-3-Methylmalyl-CoA glyoxylate-lyase (propanoyl-CoA-forming) (MNXR14704_i), EC 4.1.3.24
   glyoxylate + propionyl-CoA(4-) <-> (2R,3S)-β-methylmalyl-CoA  (intracellular)
   Genes: Cwoe_4213
   KEGG R00934

9. (3S)-citramalyl-CoA pyruvate-lyase (acetyl-CoA-forming) (MNXR1173_i), EC 4.1.3.22, 4.1.3.24, 4.1.3.25
   acetyl-CoA(4-) + pyruvate <-> (3S)-citramalyl-CoA(5-)  (intracellular)
   Genes: Cwoe_4213
   KEGG R00237